One subsystem of AGORA2 Bacillus amyloliquefaciens DSM7, a genome-scale metabolic model of Bacillus amyloliquefaciens DSM7, version 2.01: 18 reactions and 11 genes.

- 2-Demethylmenaquinol 8 + S-Adenosyl-L-methionine → S-Adenosyl-L-homocysteine + proton + Menaquinol 8 in the cytosol. S-adenosylmethione:2-demthylmenaquinole methyltransferase (menaquinone 8) (EC 2.1.1.163), encoded by 692420.6.peg.2343.
- 2-Demethylmenaquinone 8 + S-Adenosyl-L-methionine ⇌ S-Adenosyl-L-homocysteine + proton + Menaquinone 8 in the cytosol. S-adenosylmethione:2-demthylmenaquinone methyltransferase (menaquinone 8), encoded by 692420.6.2343.peg.
- 4-hydroxybenzoate + all-trans-Octaprenyl diphosphate → 3-Octaprenyl-4-hydroxybenzoate + Diphosphate in the cytosol. Hydroxybenzoate octaprenyltransferase (EC 2.5.1.39), no gene assigned.
- 3-Octaprenyl-4-hydroxybenzoate + proton → 2-Octaprenylphenol + Carbon dioxide in the cytosol. Octaprenyl-hydroxybenzoate decarboxylase (EC 4.1.1.-), encoded by g.2986.peg.2049.
- 2-Octaprenylphenol + 2 ATP + 3 Water + Nicotinamide adenine dinucleotide → 2-Octaprenyl-6-hydroxyphenol + 2 ADP + 3 proton + Nicotinamide adenine dinucleotide - reduced + 2 hydrogenphosphate in the cytosol. 2-Octaprenylphenol hydroxylase (anaerobic), no gene assigned.
- 2-Octaprenyl-6-hydroxyphenol + S-Adenosyl-L-methionine → 2-Octaprenyl-6-methoxyphenol + S-Adenosyl-L-homocysteine + proton in the cytosol. 2-octaprenyl-6-hydroxyphenol methylase (EC 2.1.1.222, 2.1.1.64), no gene assigned.
- 2-Octaprenyl-6-methoxyphenol + 2 ATP + 3 Water + Nicotinamide adenine dinucleotide → 2-Octaprenyl-6-methoxy-1,4-benzoquinol + 2 ADP + 3 proton + Nicotinamide adenine dinucleotide - reduced + 2 hydrogenphosphate in the cytosol. 2-octaprenyl-6-methoxyphenol hydroxylase (anaerobic) (EC 1.14.13.-), no gene assigned.
- 2-Octaprenyl-6-methoxy-1,4-benzoquinol + S-Adenosyl-L-methionine → 2-Octaprenyl-3-methyl-6-methoxy- 1,4-benzoquinol + S-Adenosyl-L-homocysteine + proton in the cytosol. 2-Octaprenyl-6-methoxy-benzoquinol methylase (EC 2.1.1.201), encoded by 692420.6.peg.2343.
- 2-Octaprenyl-3-methyl-6-methoxy- 1,4-benzoquinol + 2 ATP + 3 Water + Nicotinamide adenine dinucleotide → 2-Octaprenyl-3-methyl-5-hydroxy-6-methoxy-1,4-benzoquinol + 2 ADP + 3 proton + Nicotinamide adenine dinucleotide - reduced + 2 hydrogenphosphate in the cytosol. 2-Octaprenyl-3-methyl-6-methoxy-1,4-benzoquinol hydroxylase (anaerobic) (EC 1.14.13.-), no gene assigned.
- 2-Octaprenyl-3-methyl-5-hydroxy-6-methoxy-1,4-benzoquinol + S-Adenosyl-L-methionine → S-Adenosyl-L-homocysteine + proton + Ubiquinol-8 in the cytosol. 3-Dimethylubiquinonol 3-methyltransferase (EC 2.1.1.64), no gene assigned.
- chorismate ⇌ Isochorismate in the cytosol. isochorismate synthase (EC 5.4.99.6), encoded by 692420.6.3077.peg.
- 2-Oxoglutarate + proton + Isochorismate → 2-Succinyl-5-enolpyruvyl-6-hydroxy-3-cyclohexene-1-carboxylate + Carbon dioxide in the cytosol. 2-succinyl-5-enolpyruvyl-6-hydroxy-3-cyclohexene-1-carboxylic-acid synthase (EC 2.2.1.9), encoded by 692420.6.3076.peg.
- 2-Succinyl-5-enolpyruvyl-6-hydroxy-3-cyclohexene-1-carboxylate → 2-Succinyl-6-hydroxy-2,4-cyclohexadiene-1-carboxylate + Pyruvate in the cytosol. 2-succinyl-6-hydroxy-2,4-cyclohexadiene-1-carboxylate synthase (EC 4.2.99.20), encoded by 692420.6.3075.peg.
- 2-Succinyl-6-hydroxy-2,4-cyclohexadiene-1-carboxylate → Water + o-Succinylbenzoate in the cytosol. O-succinylbenzoate-CoA synthase (EC 4.2.1.-), encoded by 692420.6.3072.peg.
- ATP + Coenzyme A + o-Succinylbenzoate → AMP + Diphosphate + O-Succinylbenzoyl-CoA in the cytosol. o-succinylbenzoate-CoA ligase (EC 6.2.1.26), encoded by 692420.6.3073.peg.
- proton + O-Succinylbenzoyl-CoA → 1,4-Dihydroxy-2-naphthoyl-CoA + Water in the cytosol. 1,4-dihydroxy-2-naphthoyl-CoA synthase, encoded by 692420.6.peg.3074.
- O-Succinylbenzoyl-CoA → Coenzyme A + 1,4-Dihydroxy-2-naphthoate in the cytosol. naphthoate synthase (EC 4.1.3.36), encoded by 692420.6.3074.peg.
- 1,4-Dihydroxy-2-naphthoate + all-trans-Octaprenyl diphosphate → 2-Demethylmenaquinone 8 + Carbon dioxide + proton + Diphosphate in the cytosol. 1,4-dihydroxy-2-naphthoate octaprenyltransferase, encoded by 692420.6.3957.peg.

Genes: 692420.6.peg.2343, 692420.6.2343.peg, 692420.6.3957.peg, 692420.6.peg.3074, 692420.6.3077.peg, 692420.6.3074.peg, g.2986.peg.2049, 692420.6.3076.peg, 692420.6.3075.peg, 692420.6.3073.peg, 692420.6.3072.peg

Subsystem: Ubiquinone and other terpenoid-quinone biosynthesis